# 2-Oxocarboxylic acid metabolism - Comamonas odontotermitis
KEGG pathway codo01210
Organism: Comamonas odontotermitis (Prokaryotes > Bacteria > Betaproteobacteria > Comamonas)
The steps and any description are KEGG's general ones. This genome's genes are matched to them by orthology.
Class: Pathway map

2-Oxocarboxylic acids, also called 2-oxo acids and alpha-keto acids, are the most elementary set of metabolites that includes pyruvate (2-oxopropanoate), 2-oxobutanoate, oxaloacetate (2-oxosuccinate) and 2-oxoglutarate. This diagram illustrates the architecture of chain extension and modification reaction modules for 2-oxocarboxylic acids. The chain extension module RM001 is a tricarboxylic pathway where acetyl-CoA derived carbon is used to extend the chain length by one. The chain modification modules RM002 (including RM032) and RM033, together with a reductive amination step (RC00006 or RC00036), generate basic and branched-chain amino acids, respectively. The modification module RM030 is used in the biosynthesis of glucosinolates, a class of plant secondary metabolites, for conversion to oxime followed by addition of thio-glucose moiety. Furthermore, the chain extension from 2-oxoadipate to 2-oxosuberate is followed by coenzyme B biosynthesis in methonogenic archaea.

## Valine/isoleucine biosynthesis, pyruvate => valine / 2-oxobutanoate => isoleucine (module M00019, complete in this genome)
1) Pyruvate => (S)-2-Acetolactate. (S)-2-Acetolactate + CO2 <=> 2 Pyruvate (R00226, EC 2.2.1.6). Catalysed by acetolactate synthase I/II/III large subunit: LAD35_04635, LAD35_08330, LAD35_13330, LAD35_19230; acetolactate synthase I/III small subunit: ilvN (LAD35_13325).
2) (S)-2-Acetolactate <=> 3-Hydroxy-3-methyl-2-oxobutanoic acid (R05071, EC 1.1.1.86). Catalysed by ketol-acid reductoisomerase: ilvC (LAD35_13320).
3) 3-Hydroxy-3-methyl-2-oxobutanoic acid => (R)-2,3-Dihydroxy-3-methylbutanoate. (R)-2,3-Dihydroxy-3-methylbutanoate + NADP+ <=> 3-Hydroxy-3-methyl-2-oxobutanoic acid + NADPH + H+ (R04440, EC 1.1.1.86). Catalysed by ketol-acid reductoisomerase: ilvC.
  Alternative to steps 2-3: (S)-2-Acetolactate => (R)-2,3-Dihydroxy-3-methylbutanoate. (R)-2,3-Dihydroxy-3-methylbutanoate + NADP+ <=> (S)-2-Acetolactate + NADPH + H+ (R04439, EC 1.1.1.86). Catalysed by ketol-acid reductoisomerase: ilvC.
4) (R)-2,3-Dihydroxy-3-methylbutanoate => 3-Methyl-2-oxobutanoic acid. (R)-2,3-Dihydroxy-3-methylbutanoate <=> 3-Methyl-2-oxobutanoic acid + H2O (R04441, EC 4.2.1.9). Catalysed by dihydroxy-acid dehydratase: ilvD (LAD35_05545).
5) 3-Methyl-2-oxobutanoic acid <=> L-Valine. L-Valine + 2-Oxoglutarate <=> 3-Methyl-2-oxobutanoic acid + L-Glutamate (R01214, EC 2.6.1.42). Catalysed by branched-chain amino acid aminotransferase: LAD35_01250.
6) New starting compound: 2-Oxobutanoate => (S)-2-Aceto-2-hydroxybutanoate. Pyruvate + 2-Oxobutanoate <=> (S)-2-Aceto-2-hydroxybutanoate + CO2 (R08648, EC 2.2.1.6). Catalysed by acetolactate synthase I/II/III large subunit: LAD35_04635, LAD35_08330, LAD35_13330, LAD35_19230; acetolactate synthase I/III small subunit: ilvN.
7) (S)-2-Aceto-2-hydroxybutanoate <=> (R)-3-Hydroxy-3-methyl-2-oxopentanoate (R05069, EC 1.1.1.86). Catalysed by ketol-acid reductoisomerase: ilvC.
8) (R)-3-Hydroxy-3-methyl-2-oxopentanoate => (R)-2,3-Dihydroxy-3-methylpentanoate. (R)-2,3-Dihydroxy-3-methylpentanoate + NADP+ <=> (R)-3-Hydroxy-3-methyl-2-oxopentanoate + NADPH + H+ (R05068, EC 1.1.1.86). Catalysed by ketol-acid reductoisomerase: ilvC.
9) (R)-2,3-Dihydroxy-3-methylpentanoate => (S)-3-Methyl-2-oxopentanoic acid. (R)-2,3-Dihydroxy-3-methylpentanoate <=> (S)-3-Methyl-2-oxopentanoic acid + H2O (R05070, EC 4.2.1.9). Catalysed by dihydroxy-acid dehydratase: ilvD.
10) (S)-3-Methyl-2-oxopentanoic acid <=> L-Isoleucine. L-Isoleucine + 2-Oxoglutarate <=> (S)-3-Methyl-2-oxopentanoic acid + L-Glutamate (R02199, EC 2.6.1.42). Catalysed by branched-chain amino acid aminotransferase: LAD35_01250.

## Citrate cycle, first carbon oxidation, oxaloacetate => 2-oxoglutarate (module M00010, complete in this genome)
1) Oxaloacetate + Acetyl-CoA => Citrate. Citrate + CoA <=> Acetyl-CoA + H2O + Oxaloacetate (R00351, EC 2.3.3.1, 2.3.3.5). Catalysed by citrate synthase: LAD35_06360, LAD35_14240; 2-methylcitrate synthase: prpC (LAD35_07870).
2) Citrate => Isocitrate. Citrate <=> cis-Aconitate + H2O (R01325, EC 4.2.1.3). Catalysed by aconitate hydratase 2 / 2-methylisocitrate dehydratase: acnB (LAD35_06415); aconitate hydratase A / 2-methylisocitrate dehydratase: LAD35_05390. Then: Isocitrate <=> cis-Aconitate + H2O (R01900, EC 4.2.1.3). Catalysed by aconitate hydratase 2 / 2-methylisocitrate dehydratase: acnB; aconitate hydratase A / 2-methylisocitrate dehydratase: LAD35_05390. Alternatively: Citrate <=> Isocitrate (R01324, EC 4.2.1.3). Catalysed by aconitate hydratase 2 / 2-methylisocitrate dehydratase: acnB; aconitate hydratase A / 2-methylisocitrate dehydratase: LAD35_05390.
3) Isocitrate => 2-Oxoglutarate. Isocitrate + NADP+ <=> Oxalosuccinate + NADPH + H+ (R01899, EC 1.1.1.42). Catalysed by isocitrate dehydrogenase: icd (LAD35_13410), LAD35_13420. Then: Oxalosuccinate <=> 2-Oxoglutarate + CO2 (R00268, EC 1.1.1.42). Catalysed by isocitrate dehydrogenase: icd, LAD35_13420. Alternatively: Isocitrate + NADP+ <=> 2-Oxoglutarate + CO2 + NADPH + H+ (R00267, EC 1.1.1.42). Catalysed by isocitrate dehydrogenase: icd, LAD35_13420.

## Ornithine biosynthesis, glutamate => ornithine (module M00028, complete in this genome)
1) L-Glutamate => N-Acetyl-L-glutamate. Acetyl-CoA + L-Glutamate <=> CoA + N-Acetyl-L-glutamate (R00259, EC 2.3.1.1). Catalysed by glutamate N-acetyltransferase / amino-acid N-acetyltransferase: argJ (LAD35_17170); amino-acid N-acetyltransferase: argA (LAD35_07475).
2) N-Acetyl-L-glutamate => N-Acetyl-L-glutamate 5-phosphate. ATP + N-Acetyl-L-glutamate <=> ADP + N-Acetyl-L-glutamate 5-phosphate (R02649, EC 2.7.2.8). Catalysed by acetylglutamate kinase: argB (LAD35_21810).
3) N-Acetyl-L-glutamate 5-phosphate => N-Acetyl-L-glutamate 5-semialdehyde. N-Acetyl-L-glutamate 5-semialdehyde + Orthophosphate + NADP+ <=> N-Acetyl-L-glutamate 5-phosphate + NADPH + H+ (R03443, EC 1.2.1.38). Catalysed by N-acetyl-gamma-glutamyl-phosphate reductase: argC (LAD35_19630).
4) N-Acetyl-L-glutamate 5-semialdehyde => N-Acetylornithine. N-Acetylornithine + 2-Oxoglutarate <=> N-Acetyl-L-glutamate 5-semialdehyde + L-Glutamate (R02283, EC 2.6.1.11). Catalysed by acetylornithine/N-succinyldiaminopimelate aminotransferase: LAD35_05715.
5) N-Acetylornithine => L-Ornithine. N-Acetylornithine + H2O <=> Acetate + L-Ornithine (R00669, EC 3.5.1.16). Catalysed by acetylornithine deacetylase: argE (LAD35_14395). Alternatively: N-Acetylornithine + L-Glutamate <=> L-Ornithine + N-Acetyl-L-glutamate (R02282, EC 2.3.1.35). Catalysed by glutamate N-acetyltransferase / amino-acid N-acetyltransferase: argJ.

## Leucine biosynthesis, 2-oxoisovalerate => 2-oxoisocaproate (module M00432, complete in this genome)
1) 3-Methyl-2-oxobutanoic acid + Acetyl-CoA => alpha-Isopropylmalate. alpha-Isopropylmalate + CoA <=> Acetyl-CoA + 3-Methyl-2-oxobutanoic acid + H2O (R01213, EC 2.3.3.13). Catalysed by 2-isopropylmalate synthase: LAD35_13305, leuA (LAD35_13310).
2) alpha-Isopropylmalate => (2R,3S)-3-Isopropylmalate. alpha-Isopropylmalate <=> 2-Isopropylmaleate + H2O (R03968, EC 4.2.1.33). Catalysed by 3-isopropylmalate/(R)-2-methylmalate dehydratase large subunit: leuC (LAD35_16095); 3-isopropylmalate/(R)-2-methylmalate dehydratase small subunit: leuD (LAD35_16105). Then: (2R,3S)-3-Isopropylmalate <=> 2-Isopropylmaleate + H2O (R04001, EC 4.2.1.33). Catalysed by 3-isopropylmalate/(R)-2-methylmalate dehydratase large subunit: leuC; 3-isopropylmalate/(R)-2-methylmalate dehydratase small subunit: leuD.
3) (2R,3S)-3-Isopropylmalate => 4-Methyl-2-oxopentanoate. (2R,3S)-3-Isopropylmalate + NAD+ <=> (2S)-2-Isopropyl-3-oxosuccinate + NADH + H+ (R04426, EC 1.1.1.85). Catalysed by 3-isopropylmalate dehydrogenase: leuB (LAD35_16110). Then: 4-Methyl-2-oxopentanoate + CO2 <=> (2S)-2-Isopropyl-3-oxosuccinate (R01652). Non-enzymatic.

## Isoleucine biosynthesis, pyruvate => 2-oxobutanoate (module M00535, partly present)
1) Pyruvate => (R)-2-Methylmalate. Reaction R07399. No gene is listed for this step.
2) (R)-2-Methylmalate => 2-Methylmaleate. (R)-2-Methylmalate <=> 2-Methylmaleate + H2O (R03896, EC 4.2.1.35). Catalysed by 3-isopropylmalate/(R)-2-methylmalate dehydratase large subunit: leuC; 3-isopropylmalate/(R)-2-methylmalate dehydratase small subunit: leuD.
3) 2-Methylmaleate => D-erythro-3-Methylmalate. 2-Methylmaleate + H2O <=> D-erythro-3-Methylmalate (R03898, EC 4.2.1.35). Catalysed by 3-isopropylmalate/(R)-2-methylmalate dehydratase large subunit: leuC; 3-isopropylmalate/(R)-2-methylmalate dehydratase small subunit: leuD.
4) D-erythro-3-Methylmalate => 2-Oxobutanoate. 2-Oxobutanoate + CO2 + NADH + H+ <=> D-erythro-3-Methylmalate + NAD+ (R00994, EC 1.1.1.85). Catalysed by 3-isopropylmalate dehydrogenase: leuB.

## Further reactions
  L-Aspartate => 4-Phospho-L-aspartate. ATP + L-Aspartate <=> ADP + 4-Phospho-L-aspartate (R00480, EC 2.7.2.4). Catalysed by aspartate kinase: LAD35_13055.
  4-Phospho-L-aspartate => L-Aspartate 4-semialdehyde. L-Aspartate 4-semialdehyde + Orthophosphate + NADP+ <=> 4-Phospho-L-aspartate + NADPH + H+ (R02291, EC 1.2.1.11). Catalysed by aspartate-semialdehyde dehydrogenase: asd (LAD35_16115).
  2-Oxoglutarate <=> L-Glutamate. L-Alanine + 2-Oxoglutarate <=> Pyruvate + L-Glutamate (R00258, EC 2.6.1.2). Catalysed by alanine-synthesizing transaminase: LAD35_04655.
  2-Oxoglutarate => Succinyl-CoA. 2-Oxoglutarate + CoA + NAD+ <=> Succinyl-CoA + CO2 + NADH + H+ (R08549, EC 1.2.1.105). Catalysed by 2-oxoglutarate dehydrogenase E1 component: LAD35_07675; dihydrolipoyl dehydrogenase: lpdA (LAD35_07690), lpdA (LAD35_10100); 2-oxoglutarate dehydrogenase E2 component (dihydrolipoamide succinyltransferase): odhB (LAD35_07680).
  2-Oxoadipate => Glutaryl-CoA. 2-Oxoadipate + CoA + NAD+ <=> Glutaryl-CoA + CO2 + NADH + H+ (R01933, EC 1.2.1.-). Catalysed by dihydrolipoyl dehydrogenase: lpdA; 2-oxoglutarate dehydrogenase E2 component (dihydrolipoamide succinyltransferase): odhB.
  2-Oxoadipate <=> L-2-Aminoadipate. L-2-Aminoadipate + 2-Oxoglutarate <=> 2-Oxoadipate + L-Glutamate (R01939, EC 2.6.1.39). Catalysed by 2-aminoadipate transaminase: LAD35_15430, LAD35_17730, LAD35_21950.
  Pyruvate => Acetyl-CoA. Pyruvate + CoA + NAD+ <=> Acetyl-CoA + CO2 + NADH + H+ (R00209, EC 1.2.1.104). Catalysed by pyruvate dehydrogenase E1 component: aceE (LAD35_10110), mdeB (LAD35_21435); dihydrolipoyl dehydrogenase: lpdA; pyruvate dehydrogenase E2 component (dihydrolipoyllysine-residue acetyltransferase): aceF (LAD35_10105).
  3-Methyl-2-oxobutanoic acid => 2-Methylpropanoyl-CoA. 3-Methyl-2-oxobutanoic acid + CoA + NAD+ <=> 2-Methylpropanoyl-CoA + CO2 + NADH + H+ (R01210, EC 1.2.1.25). Catalysed by dihydrolipoyl dehydrogenase: lpdA.
  2-Oxobutanoate <=> (S)-2-Aminobutanoate. (S)-2-Aminobutanoate + 2-Oxoglutarate <=> 2-Oxobutanoate + L-Glutamate (R10991, EC 2.6.1.42). Catalysed by branched-chain amino acid aminotransferase: LAD35_01250.
  (S)-3-Methyl-2-oxopentanoic acid => (S)-2-Methylbutanoyl-CoA. (S)-3-Methyl-2-oxopentanoic acid + CoA + NAD+ <=> (S)-2-Methylbutanoyl-CoA + CO2 + NADH + H+ (R03171, EC 1.2.1.25). Catalysed by dihydrolipoyl dehydrogenase: lpdA.
  alpha-Isopropylmalate => (2R,3S)-3-Isopropylmalate. (2R,3S)-3-Isopropylmalate <=> alpha-Isopropylmalate (R10170, EC 4.2.1.33). Catalysed by 3-isopropylmalate/(R)-2-methylmalate dehydratase large subunit: leuC; 3-isopropylmalate/(R)-2-methylmalate dehydratase small subunit: leuD.
  (2R,3S)-3-Isopropylmalate => 4-Methyl-2-oxopentanoate. (2R,3S)-3-Isopropylmalate + NAD+ <=> 4-Methyl-2-oxopentanoate + CO2 + NADH + H+ (R10052, EC 1.1.1.85). Catalysed by 3-isopropylmalate dehydrogenase: leuB.
  4-Methyl-2-oxopentanoate <=> L-Leucine. L-Leucine + 2-Oxoglutarate <=> 4-Methyl-2-oxopentanoate + L-Glutamate (R01090, EC 2.6.1.42). Catalysed by branched-chain amino acid aminotransferase: LAD35_01250.
  4-Methyl-2-oxopentanoate => 3-Methylbutanoyl-CoA. 4-Methyl-2-oxopentanoate + CoA + NAD+ <=> 3-Methylbutanoyl-CoA + CO2 + NADH + H+ (R01651, EC 1.2.1.25). Catalysed by dihydrolipoyl dehydrogenase: lpdA.
  L-Alanine <=> Pyruvate. L-Alanine + Glyoxylate <=> Pyruvate + Glycine (R00369, EC 2.6.1.-). Catalysed by 2-aminoadipate transaminase: LAD35_15430, LAD35_17730, LAD35_21950.
  2-(2'-Methylthio)ethylmalic acid <=> 3-(2'-Methylthio)ethylmalic acid (R08620, EC 4.2.1.170). Catalysed by 3-isopropylmalate/(R)-2-methylmalate dehydratase large subunit: leuC.
  Links 2-Oxo-5-methylthiopentanoic acid and Homomethionine. 2-Oxo-5-methylthiopentanoic acid + L-Amino acid <=> Homomethionine + 2-Oxo acid (R08622, EC 2.6.1.-). Catalysed by branched-chain amino acid aminotransferase: LAD35_01250.
  2-(3'-Methylthio)propylmalic acid <=> 3-(3'-Methylthio)propylmalic acid (R08624, EC 4.2.1.170). Catalysed by 3-isopropylmalate/(R)-2-methylmalate dehydratase large subunit: leuC.
  Links 2-Oxo-6-methylthiohexanoic acid and Dihomomethionine. 2-Oxo-6-methylthiohexanoic acid + L-Amino acid <=> Dihomomethionine + 2-Oxo acid (R08626, EC 2.6.1.-). Catalysed by branched-chain amino acid aminotransferase: LAD35_01250.
  2-(4'-Methylthio)butylmalic acid <=> 3-(4'-Methylthio)butylmalic acid (R08628, EC 4.2.1.170). Catalysed by 3-isopropylmalate/(R)-2-methylmalate dehydratase large subunit: leuC.
  2-(5'-Methylthio)pentylmalic acid <=> 3-(5'-Methylthio)pentylmalic acid (R08634, EC 4.2.1.170). Catalysed by 3-isopropylmalate/(R)-2-methylmalate dehydratase large subunit: leuC.
  2-(6'-Methylthio)hexylmalic acid <=> 3-(6'-Methylthio)hexylmalic acid (R08641, EC 4.2.1.170). Catalysed by 3-isopropylmalate/(R)-2-methylmalate dehydratase large subunit: leuC.
  2-(7'-Methylthio)heptylmalic acid <=> 3-(7'-Methylthio)heptylmalic acid (R08645, EC 4.2.1.170). Catalysed by 3-isopropylmalate/(R)-2-methylmalate dehydratase large subunit: leuC.

## Modules complete in this genome
  Valine/isoleucine biosynthesis, pyruvate => valine / 2-oxobutanoate => isoleucine (M00019)
  Ornithine biosynthesis, glutamate => ornithine (M00028)
  Citrate cycle, first carbon oxidation, oxaloacetate => 2-oxoglutarate (M00010)
  Citrate cycle, second carbon oxidation, 2-oxoglutarate => oxaloacetate (M00011)
  Leucine biosynthesis, 2-oxoisovalerate => 2-oxoisocaproate (M00432)
  Pyruvate oxidation, pyruvate => acetyl-CoA (M00307)
